oleandomycin activation/inactivation in an organism or community that the file does not name
Subsystem of C_difficile_630 (cumbof/muODE), a genome-scale metabolic model of an organism or community that the file does not name. It holds 3 reactions and 18 genes.

1. ATP phosphohydrolase (protein-secreting) (rxn00062_c0), EC 7.1.2.2
   H2O + ATP → Phosphate + H+ + ADP  (cytosol)
   Genes: NC_009089_1_3068 or NC_009089_1_3598 or NC_009089_1_1050 or NC_009089_1_2549 or NC_009089_1_3543 or NC_009089_1_3657 or NC_009089_1_3660

2. xenobiotic-transporting ATPase (rxn05641_c0), EC 7.6.2.2
   H2O [cytosol] + ATP [cytosol] + Puromycin [cytosol] → Phosphate [cytosol] + H+ [cytosol] + ADP [cytosol] + Puromycin [extracellular space]
   Genes: NC_009089_1_1043 or NC_009089_1_1044 or NC_009089_1_1113 or NC_009089_1_1517 or NC_009089_1_1518 or NC_009089_1_1654 or NC_009089_1_2296 or NC_009089_1_2297 or NC_009089_1_2914 or NC_009089_1_2915 or NC_009089_1_445

3. Clavulanate-exporting ATPase (rxn18865_c0), EC 7.6.2.2
   H2O [cytosol] + ATP [cytosol] + Clavulanate [cytosol] → Phosphate [cytosol] + H+ [cytosol] + ADP [cytosol] + Clavulanate [extracellular space]
   Genes: NC_009089_1_1043 or NC_009089_1_1044 or NC_009089_1_1113 or NC_009089_1_1517 or NC_009089_1_1518 or NC_009089_1_1654 or NC_009089_1_2296 or NC_009089_1_2297 or NC_009089_1_2914 or NC_009089_1_2915 or NC_009089_1_445

Genes: NC_009089_1_3068, NC_009089_1_3598, NC_009089_1_1050, NC_009089_1_2549, NC_009089_1_3543, NC_009089_1_3657, NC_009089_1_3660, NC_009089_1_1043, NC_009089_1_1044, NC_009089_1_1113, NC_009089_1_1517, NC_009089_1_1518, NC_009089_1_1654, NC_009089_1_2296, NC_009089_1_2297, NC_009089_1_2914, NC_009089_1_2915, NC_009089_1_445